Latilactobacillus_curvatus_ELA204100_testmultiplegenomes (TheMEMOLab/SalmonMicrobialGenomeAtlas_SMGA): Methane metabolism
Organism: Latilactobacillus curvatus
4 reactions and 3 genes.
The model file names no subsystems; reactions are grouped by the subsystem or pathway that their identifiers have in BiGG, VMH, KEGG or MetaCyc, so a group may be only a fragment of its pathway.

reaction | equation | compartment | EC | gene rule | PMID
S hydroxymethylglutathione synthase | Reduced glutathione + Formaldehyde <-> Hydroxymethylglutathione | cytosol | 4.4.1.22 | unknown gene | -
ATP D fructose 6 phosphate 1 phosphotransferase | ATP + D-Fructose 6-phosphate -> ADP + H+ + D-Fructose 1,6-bisphosphate | cytosol | 2.7.1.11 | Latilactobacillus_curvatus_ELA204100__testmultiplegenomes.RAST.CDS.699 | -
D Fructose 1 6 bisphosphate 1 phosphohydrolase | H2O + D-Fructose 1,6-bisphosphate -> Phosphate + D-Fructose 6-phosphate | cytosol | 3.1.3.11 | Latilactobacillus_curvatus_ELA204100__testmultiplegenomes.RAST.CDS.1689 | -
D fructose 1 6 bisphosphate D glyceraldehyde 3 phosphate lyase glycerone phosphate forming | D-Fructose 1,6-bisphosphate <-> Dihydroxyacetone phosphate + Glyceraldehyde 3-phosphate | cytosol | 4.1.2.13 | Latilactobacillus_curvatus_ELA204100__testmultiplegenomes.RAST.CDS.74 | -